EMBL GEMs Proteus mirabilis HI4320: Cysteine Metabolism
Organism: Proteus mirabilis HI4320
13 reactions and 27 genes.
The model file names no subsystems; reactions are grouped by the subsystem or pathway that their identifiers have in BiGG, VMH, KEGG or MetaCyc, so a group may be only a fragment of its pathway.

1. Alanyl aminopeptidase (cys-gly) (AMPTASECG), EC 3.4.13.18
   Cys-Gly + H2O => L-Cysteine + Glycine  (cytosol)
   Genes: pepB or PMI_RS09180 or pepA or PMI_RS01745 or pepN

2. Cysteine Desulfhydrase (CYSDS), EC 4.4.1.8
   L-Cysteine + H2O => Hydrogen sulfide + Ammonium + Pyruvate  (cytosol)
   Genes: metC or PMI_RS06025

3. Cysteine synthase (CYSS), EC 2.5.1.65
   O-Acetyl-L-serine + Hydrogen sulfide => Acetate + L-Cysteine + H+  (cytosol)
   Genes: cysM or cysK

4. Cysteine desulfurase (CYSDSF)
   L-Cysteine => L-Alanine + Sulfur  (cytosol)
   Genes: PMI_RS09180

5. D-cysteine desulfhydrase (CYSDDS), EC 4.4.1.15
   D-Cysteine + H2O => Hydrogen sulfide + Ammonium + Pyruvate  (cytosol)
   Genes: fliZ

6. Sulfate adenyltransferase (SADT2), EC 2.7.7.4
   ATP + GTP + H2O + Sulfate => Adenosine 5'-phosphosulfate + GDP + Phosphate + Diphosphate  (cytosol)
   Genes: tuf or (cysD and cysN)

7. Adenylyl-sulfate kinase (ADSK), EC 2.7.1.25
   Adenosine 5'-phosphosulfate + ATP => ADP + H+ + 3'-Phosphoadenylyl sulfate  (cytosol)
   Genes: WP_001351053.1 or cysC

8. Phosphoadenylyl-sulfate reductase (thioredoxin) (PAPSR), EC 1.8.4.8
   3'-Phosphoadenylyl sulfate + Reduced thioredoxin => 2 H+ + Adenosine 3',5'-bisphosphate + Sulfite + Oxidized thioredoxin  (cytosol)
   Genes: trxA or PMI_RS11075 or (trxA and PMI_RS11075) or (PMI_RS02175 and PMI_RS11075)

9. 3',5'-bisphosphate nucleotidase (BPNT), EC 3.1.3.7
   H2O + Adenosine 3',5'-bisphosphate => AMP + Phosphate  (cytosol)
   Genes: cysQ

10. Sulfite reductase  NADPH2 (SULR), EC 1.8.1.2
   5 H+ + 3 NADPH + Sulfite => 3 H2O + Hydrogen sulfide + 3 NADP+  (cytosol)
   Genes: PMI_RS11310 or (cysJ and WP_017627872.1)

11. Phosphoadenylyl-sulfate reductase (glutaredoxin) (PAPSR2), EC 1.8.4.8
   Glutaredoxin (reduced) + 3'-Phosphoadenylyl sulfate => Glutaredoxin (oxidized) + 2 H+ + Adenosine 3',5'-bisphosphate + Sulfite  (cytosol)
   Genes: PMI_RS06735 or PMI_RS03320 or PMI_RS11075 or (PMI_RS06735 and PMI_RS11075) or (PMI_RS03320 and PMI_RS11075)

12. Serine O-acetyltransferase (SERAT), EC 2.3.1.30
   Acetyl-CoA + L-Serine <=> O-Acetyl-L-serine + CoA  (cytosol)
   Genes: cysE or PMI_RS15755

13. O-acetyl-L-serine sulfhydrylase (SLCYSS), EC 2.5.1.47
   O-Acetyl-L-serine + Thiosulfate => Acetate + S-Sulfo-L-cysteine  (cytosol)
   Genes: cysM or fliI